One subsystem of Sporosarcina_sp_MAG_01_testmultiplegenomes (TheMEMOLab/SalmonMicrobialGenomeAtlas_SMGA), a genome-scale metabolic model of an organism or community that the file does not name: 9 reactions and 5 genes.
The model file names no subsystems; reactions are grouped by the subsystem or pathway that their identifiers have in BiGG, VMH, KEGG or MetaCyc, so a group may be only a fragment of its pathway.

1. GTP 7 8 8 9 dihydrolase diphosphate forming, EC 3.5.4.25
   3 H2O + GTP -> 3 H+ + Diphosphate + Formate + 2 5 Diamino 6 hydroxy 4 5 phosphoribosylamino pyrimidine  (cytosol)
   Genes: Sporosarcina_sp._MAG_01__testmultiplegenomes.RAST.CDS.1640

2. 2 5 Diamino 6 hydroxy 4 5 phosphoribosylamino pyrimidine 2 aminohydrolase, EC 3.5.4.26
   H2O + H+ + 2 5 Diamino 6 hydroxy 4 5 phosphoribosylamino pyrimidine -> Ammonium + 5-Amino-6-(5'-phosphoribosylamino)uracil  (cytosol)
   Genes: Sporosarcina_sp._MAG_01__testmultiplegenomes.RAST.CDS.1642

3. 5 amino 6 5 phosphoribitylaminouracil NADP plus 1 oxidoreductase, EC 1.1.1.193
   NADP+ + 5-Amino-6-(5'-phosphoribitylamino)uracil <-> H+ + NADPH + 5-Amino-6-(5'-phosphoribosylamino)uracil  (cytosol)
   Genes: Sporosarcina_sp._MAG_01__testmultiplegenomes.RAST.CDS.1642

4. D ribulose 5 phosphate formate lyase L 3 4 dihydroxybutan 2 one 4 phosphate forming, EC 4.1.99.12
   D-Ribulose 5-phosphate -> H+ + Formate + 3,4-dihydroxy-2-butanone 4-phosphate  (cytosol)
   Genes: Sporosarcina_sp._MAG_01__testmultiplegenomes.RAST.CDS.1640

5. 5 amino 6 D ribitylaminouracil butanedionetransferase, EC 2.5.1.78
   4-(1-D-Ribitylamino)-5-aminouracil + 3,4-dihydroxy-2-butanone 4-phosphate -> 2 H2O + H+ + Phosphate + 6,7-Dimethyl-8-(1-D-ribityl)lumazine  (cytosol)
   Genes: Sporosarcina_sp._MAG_01__testmultiplegenomes.RAST.CDS.1639

6. 6 7 Dimethyl 8 1 D ribityllumazine 6 7 dimethyl 8 1 D ribityllumazine 2 3 butanediyltransferase, EC 2.5.1.9
   H+ + 2 6,7-Dimethyl-8-(1-D-ribityl)lumazine -> Riboflavin + 4-(1-D-Ribitylamino)-5-aminouracil  (cytosol)
   Genes: Sporosarcina_sp._MAG_01__testmultiplegenomes.RAST.CDS.1641

7. ATP riboflavin 5 phosphotransferase, EC 2.7.1.26
   ATP + Riboflavin <-> H+ + ADP + FMN  (cytosol)
   Genes: Sporosarcina_sp._MAG_01__testmultiplegenomes.RAST.CDS.1336

8. ATP FMN adenylyltransferase, EC 2.7.7.2
   ATP + FMN -> Diphosphate + FAD  (cytosol)
   Genes: Sporosarcina_sp._MAG_01__testmultiplegenomes.RAST.CDS.1336

9. 2 5 diamino 6 ribitylamino 43H pyrimidinone 5 phosphate deaminase, EC 3.5.4.-
   H2O + H+ + 2,5-diamino-6-ribitylamino-4(3H)-pyrimidinone 5'-phosphate -> Ammonium + 5-Amino-6-(5'-phosphoribitylamino)uracil  (cytosol)
   Genes: Sporosarcina_sp._MAG_01__testmultiplegenomes.RAST.CDS.1642

Subsystem: Riboflavin metabolism